Arachidonic acid metabolism in Homo sapiens
Subsystem of blankName (saracardoso/Metabolic_Models), a genome-scale metabolic model of Homo sapiens. It holds 118 reactions and 107 genes.

reaction | equation | compartment | EC | gene rule | PMID
MAR00931 | arachidonate + H+ + NADPH + O2 -> 7-HETE + H2O + NADP+ | cytosol | 1.14.14.1 | CYP3A43 or CYP2D6 or CYP3A5 or CYP2C18 or CYP2E1 or CYP2J2 or CYP19A1 or CYP1B1 or CYP2C9 or CYP2C8 or CYP1A1 or CYP1A2 or CYP4B1 or CYP2U1 or CYP3A4 or CYP3A7 or CYP2C19 or CYP2S1 or CYP4F11 or CYP4Z1 or CYP4F12 or CYP4X1 or CYP4F8 or CYP2B6 or CYP2F1 or CYP2A13 or CYP2A7 or CYP2A6 or CYP3A7-CYP3A51P | -
MAR00932 | arachidonate + H+ + NADPH + O2 -> 8-HETE + H2O + NADP+ | cytosol | 1.14.14.1 | CYP3A43 or CYP2D6 or CYP3A5 or CYP2C18 or CYP2E1 or CYP2J2 or CYP19A1 or CYP1B1 or CYP2C9 or CYP2C8 or CYP1A1 or CYP1A2 or CYP4B1 or CYP2U1 or CYP3A4 or CYP3A7 or CYP2C19 or CYP2S1 or CYP4F11 or CYP4Z1 or CYP4F12 or CYP4X1 or CYP4F8 or CYP2B6 or CYP2F1 or CYP2A13 or CYP2A7 or CYP2A6 or CYP3A7-CYP3A51P | -
MAR00933 | arachidonate + H+ + NADPH + O2 -> 9-HETE + H2O + NADP+ | cytosol | 1.14.14.1 | CYP3A43 or CYP2D6 or CYP3A5 or CYP2C18 or CYP2E1 or CYP2J2 or CYP19A1 or CYP1B1 or CYP2C9 or CYP2C8 or CYP1A1 or CYP1A2 or CYP4B1 or CYP2U1 or CYP3A4 or CYP3A7 or CYP2C19 or CYP2S1 or CYP4F11 or CYP4Z1 or CYP4F12 or CYP4X1 or CYP4F8 or CYP2B6 or CYP2F1 or CYP2A13 or CYP2A7 or CYP2A6 or CYP3A7-CYP3A51P | -
MAR00934 | arachidonate + H+ + NADPH + O2 -> 10-HETE + H2O + NADP+ | cytosol | 1.14.14.1 | CYP3A43 or CYP2D6 or CYP3A5 or CYP2C18 or CYP2E1 or CYP2J2 or CYP19A1 or CYP1B1 or CYP2C9 or CYP2C8 or CYP1A1 or CYP1A2 or CYP4B1 or CYP2U1 or CYP3A4 or CYP3A7 or CYP2C19 or CYP2S1 or CYP4F11 or CYP4Z1 or CYP4F12 or CYP4X1 or CYP4F8 or CYP2B6 or CYP2F1 or CYP2A13 or CYP2A7 or CYP2A6 or CYP3A7-CYP3A51P | - Closed in the default model.
MAR00935 | arachidonate + H+ + NADPH + O2 -> 11-HETE + H2O + NADP+ | cytosol | 1.14.14.1 | CYP3A43 or CYP2D6 or CYP3A5 or CYP2C18 or CYP2E1 or CYP2J2 or CYP19A1 or CYP1B1 or CYP2C9 or CYP2C8 or CYP1A1 or CYP1A2 or CYP4B1 or CYP2U1 or CYP3A4 or CYP3A7 or CYP2C19 or CYP2S1 or CYP4F11 or CYP4Z1 or CYP4F12 or CYP4X1 or CYP4F8 or CYP2B6 or CYP2F1 or CYP2A13 or CYP2A7 or CYP2A6 or CYP3A7-CYP3A51P | -
MAR00936 | arachidonate + H+ + NADPH + O2 -> 13-HETE + H2O + NADP+ | cytosol | 1.14.14.1 | CYP3A43 or CYP2D6 or CYP3A5 or CYP2C18 or CYP2E1 or CYP2J2 or CYP19A1 or CYP1B1 or CYP2C9 or CYP2C8 or CYP1A1 or CYP1A2 or CYP4B1 or CYP2U1 or CYP3A4 or CYP3A7 or CYP2C19 or CYP2S1 or CYP4F11 or CYP4Z1 or CYP4F12 or CYP4X1 or CYP4F8 or CYP2B6 or CYP2F1 or CYP2A13 or CYP2A7 or CYP2A6 or CYP3A7-CYP3A51P | -
MAR00937 | arachidonate + H+ + NADPH + O2 -> 16(R)-HETE + H2O + NADP+ | cytosol | 1.14.14.1 | CYP3A43 or CYP2D6 or CYP3A5 or CYP2C18 or CYP2E1 or CYP2J2 or CYP19A1 or CYP1B1 or CYP2C9 or CYP2C8 or CYP1A1 or CYP1A2 or CYP4B1 or CYP2U1 or CYP3A4 or CYP3A7 or CYP2C19 or CYP2S1 or CYP4F11 or CYP4Z1 or CYP4F12 or CYP4X1 or CYP4F8 or CYP2B6 or CYP2F1 or CYP2A13 or CYP2A7 or CYP2A6 | -
MAR00938 | arachidonate + H+ + NADPH + O2 -> 17-HETE + H2O + NADP+ | cytosol | 1.14.14.1 | CYP3A43 or CYP2D6 or CYP3A5 or CYP2C18 or CYP2E1 or CYP2J2 or CYP19A1 or CYP1B1 or CYP2C9 or CYP2C8 or CYP1A1 or CYP1A2 or CYP4B1 or CYP2U1 or CYP3A4 or CYP3A7 or CYP2C19 or CYP2S1 or CYP4F11 or CYP4Z1 or CYP4F12 or CYP4X1 or CYP4F8 or CYP2B6 or CYP2F1 or CYP2A13 or CYP2A7 or CYP2A6 or CYP3A7-CYP3A51P | -
MAR00939 | arachidonate + H+ + NADPH + O2 -> 18-HETE + H2O + NADP+ | cytosol | 1.14.14.1 | CYP3A43 or CYP2D6 or CYP3A5 or CYP2C18 or CYP2E1 or CYP2J2 or CYP19A1 or CYP1B1 or CYP2C9 or CYP2C8 or CYP1A1 or CYP1A2 or CYP4B1 or CYP2U1 or CYP3A4 or CYP3A7 or CYP2C19 or CYP2S1 or CYP4F11 or CYP4Z1 or CYP4F12 or CYP4X1 or CYP4F8 or CYP2B6 or CYP2F1 or CYP2A13 or CYP2A7 or CYP2A6 or CYP3A7-CYP3A51P | -
MAR00940 | arachidonate + H+ + NADPH + O2 -> 19(S)-HETE + H2O + NADP+ | cytosol | 1.14.14.1 | CYP3A43 or CYP2D6 or CYP3A5 or CYP2C18 or CYP2E1 or CYP2J2 or CYP19A1 or CYP1B1 or CYP2C9 or CYP2C8 or CYP1A1 or CYP1A2 or CYP4B1 or CYP2U1 or CYP3A4 or CYP3A7 or CYP2C19 or CYP2S1 or CYP4F11 or CYP4Z1 or CYP4F12 or CYP4X1 or CYP4F8 or CYP2B6 or CYP2F1 or CYP2A13 or CYP2A7 or CYP2A6 | -
MAR00941 | arachidonate + H+ + NADPH + O2 -> 20-hydroxy-arachidonate + H2O + NADP+ | cytosol | 1.14.15.3 | CYP4A22 or CYP4A11 | - Closed in the default model.
MAR00942 | arachidonate + H+ + NADPH + O2 -> 5,6-EET + H2O + NADP+ | cytosol | 1.14.14.1 | CYP3A43 or CYP2D6 or CYP3A5 or CYP2C18 or CYP2E1 or CYP2J2 or CYP19A1 or CYP1B1 or CYP2C9 or CYP2C8 or CYP1A1 or CYP1A2 or CYP4B1 or CYP2U1 or CYP3A4 or CYP3A7 or CYP2C19 or CYP2S1 or CYP4F11 or CYP4Z1 or CYP4F12 or CYP4X1 or CYP4F8 or CYP2B6 or CYP2F1 or CYP2A13 or CYP2A7 or CYP2A6 | - Closed in the default model.
MAR00945 | 5,6-EET + H2O -> 5,6-DHET | cytosol | 3.3.2.9, 3.3.2.10 | EPHX2 or EPHX1 | -
MAR00943 | arachidonate + FADH2 + O2 -> 5,6-EET + FAD + H2O | cytosol | 1.14.14.1 | CYP3A43 or CYP2D6 or CYP3A5 or CYP2C18 or CYP2E1 or CYP2J2 or CYP19A1 or CYP1B1 or CYP2C9 or CYP2C8 or CYP1A1 or CYP1A2 or CYP4B1 or CYP2U1 or CYP3A4 or CYP3A7 or CYP2C19 or CYP2S1 or CYP4F11 or CYP4Z1 or CYP4F12 or CYP4X1 or CYP4F8 or CYP2B6 or CYP2F1 or CYP2A13 or CYP2A7 or CYP2A6 or CYP3A7-CYP3A51P | 8651708 Closed in the default model.
MAR00944 | arachidonate + FADH2 + O2 -> 5,6-EET + FAD + H2O | endoplasmic reticulum | 1.14.14.1 | CYP3A43 or CYP2D6 or CYP3A5 or CYP2C18 or CYP2E1 or CYP2J2 or CYP19A1 or CYP1B1 or CYP2C9 or CYP2C8 or CYP1A1 or CYP1A2 or CYP4B1 or CYP2U1 or CYP3A4 or CYP3A7 or CYP2C19 or CYP2S1 or CYP4F11 or CYP4Z1 or CYP4F12 or CYP4X1 or CYP4F8 or CYP2B6 or CYP2F1 or CYP2A13 or CYP2A7 or CYP2A6 or CYP3A7-CYP3A51P | 8651708
MAR00946 | arachidonate + H+ + NADPH + O2 -> 8,9-EET + H2O + NADP+ | cytosol | 1.14.14.1 | CYP3A43 or CYP2D6 or CYP3A5 or CYP2C18 or CYP2E1 or CYP2J2 or CYP19A1 or CYP1B1 or CYP2C9 or CYP2C8 or CYP1A1 or CYP1A2 or CYP4B1 or CYP2U1 or CYP3A4 or CYP3A7 or CYP2C19 or CYP2S1 or CYP4F11 or CYP4Z1 or CYP4F12 or CYP4X1 or CYP4F8 or CYP2B6 or CYP2F1 or CYP2A13 or CYP2A7 or CYP2A6 | - Closed in the default model.
MAR00949 | 8,9-EET + H2O -> 8,9-DHET | cytosol | 3.3.2.9, 3.3.2.10 | EPHX2 or EPHX1 | -
MAR00947 | arachidonate + FADH2 + O2 -> 8,9-EET + FAD + H2O | cytosol | 1.14.14.1 | CYP3A43 or CYP2D6 or CYP3A5 or CYP2C18 or CYP2E1 or CYP2J2 or CYP19A1 or CYP1B1 or CYP2C9 or CYP2C8 or CYP1A1 or CYP1A2 or CYP4B1 or CYP2U1 or CYP3A4 or CYP3A7 or CYP2C19 or CYP2S1 or CYP4F11 or CYP4Z1 or CYP4F12 or CYP4X1 or CYP4F8 or CYP2B6 or CYP2F1 or CYP2A13 or CYP2A7 or CYP2A6 or CYP3A7-CYP3A51P | 8651708 Closed in the default model.
MAR00948 | arachidonate + FADH2 + O2 -> 8,9-EET + FAD + H2O | endoplasmic reticulum | 1.14.14.1 | CYP3A43 or CYP2D6 or CYP3A5 or CYP2C18 or CYP2E1 or CYP2J2 or CYP19A1 or CYP1B1 or CYP2C9 or CYP2C8 or CYP1A1 or CYP1A2 or CYP4B1 or CYP2U1 or CYP3A4 or CYP3A7 or CYP2C19 or CYP2S1 or CYP4F11 or CYP4Z1 or CYP4F12 or CYP4X1 or CYP4F8 or CYP2B6 or CYP2F1 or CYP2A13 or CYP2A7 or CYP2A6 or CYP3A7-CYP3A51P | 8651708
MAR00950 | arachidonate + H+ + NADPH + O2 -> 11,12-EET + H2O + NADP+ | cytosol | 1.14.14.1 | CYP3A43 or CYP2D6 or CYP3A5 or CYP2C18 or CYP2E1 or CYP2J2 or CYP19A1 or CYP1B1 or CYP2C9 or CYP2C8 or CYP1A1 or CYP1A2 or CYP4B1 or CYP2U1 or CYP3A4 or CYP3A7 or CYP2C19 or CYP2S1 or CYP4F11 or CYP4Z1 or CYP4F12 or CYP4X1 or CYP4F8 or CYP2B6 or CYP2F1 or CYP2A13 or CYP2A7 or CYP2A6 | - Closed in the default model.
MAR00953 | 11,12-EET + H2O -> 11,12-DHET | cytosol | 3.3.2.9, 3.3.2.10 | EPHX2 or EPHX1 | -
MAR01065 | 11,12-EET + ATP + CoA + 2 H2O + NAD+ + O2 -> 9,10-epoxy-(6Z,12Z)-octadecadienoic acid + acetyl-CoA + AMP + H2O2 + NADH + PPi | cytosol | 1.1.1.35, 1.3.3.6, 2.3.1.154, 2.3.1.16, 3.1.2.2, 4.2.1.17, 5.1.99.4, 6.2.1.- | ACAA1 or HSD17B10 or HADHA or ACOX3 or ACOT7 or ACOT8 or ACOT2 or ECHS1 or SLC27A1 or HSD17B4 or BAAT or HADHB or HADH or SLC27A2 or SLC27A3 or AASDH or ACOX1 or ACSF2 or SLC27A4 or ACAA2 or ACSF3 or ACOT4 or ACOT1 or AMACR | -
MAR01066 | 9,10-epoxy-(6Z,12Z)-octadecadienoic acid + ATP + CoA + 2 H2O + NAD+ + O2 -> 7,8-epoxy-(4Z,10Z)-hexadecadienoic acid + acetyl-CoA + AMP + 2 H+ + H2O2 + NADH + PPi | cytosol | 1.1.1.35, 1.3.3.6, 2.3.1.154, 2.3.1.16, 3.1.2.2, 4.2.1.17, 5.1.99.4, 6.2.1.- | ACAA1 or HSD17B10 or HADHA or ACOX3 or ACOT7 or ACOT8 or ACOT2 or ECHS1 or SLC27A1 or HSD17B4 or BAAT or HADHB or HADH or SLC27A2 or SLC27A3 or AASDH or ACOX1 or ACSF2 or SLC27A4 or ACAA2 or ACSF3 or ACOT4 or ACOT1 or AMACR | -
MAR01067 | 7,8-epoxy-(4Z,10Z)-hexadecadienoic acid + ATP + CoA + 2 H2O + NAD+ + O2 -> 5,6-epoxy-(8Z)-tetradecenoic acid + acetyl-CoA + AMP + H2O2 + NADH + PPi | cytosol | 1.1.1.35, 1.3.3.6, 2.3.1.154, 2.3.1.16, 3.1.2.2, 4.2.1.17, 5.1.99.4, 6.2.1.- | ACAA1 or HSD17B10 or HADHA or ACOX3 or ACOT7 or ACOT8 or ACOT2 or ECHS1 or SLC27A1 or HSD17B4 or BAAT or HADHB or HADH or SLC27A2 or SLC27A3 or AASDH or ACOX1 or ACSF2 or SLC27A4 or ACAA2 or ACSF3 or ACOT4 or ACOT1 or AMACR | -
MAR00951 | arachidonate + FADH2 + O2 -> 11,12-EET + FAD + H2O | cytosol | 1.14.14.1 | CYP3A43 or CYP2D6 or CYP3A5 or CYP2C18 or CYP2E1 or CYP2J2 or CYP19A1 or CYP1B1 or CYP2C9 or CYP2C8 or CYP1A1 or CYP1A2 or CYP4B1 or CYP2U1 or CYP3A4 or CYP3A7 or CYP2C19 or CYP2S1 or CYP4F11 or CYP4Z1 or CYP4F12 or CYP4X1 or CYP4F8 or CYP2B6 or CYP2F1 or CYP2A13 or CYP2A7 or CYP2A6 or CYP3A7-CYP3A51P | 8651708 Closed in the default model.
MAR00954 | arachidonate + H+ + NADPH + O2 -> 14,15-EET + H2O + NADP+ | cytosol | 1.14.14.1 | CYP3A43 or CYP2D6 or CYP3A5 or CYP2C18 or CYP2E1 or CYP2J2 or CYP19A1 or CYP1B1 or CYP2C9 or CYP2C8 or CYP1A1 or CYP1A2 or CYP4B1 or CYP2U1 or CYP3A4 or CYP3A7 or CYP2C19 or CYP2S1 or CYP4F11 or CYP4Z1 or CYP4F12 or CYP4X1 or CYP4F8 or CYP2B6 or CYP2F1 or CYP2A13 or CYP2A7 or CYP2A6 | - Closed in the default model.
MAR00957 | 14,15-EET + H2O -> 14,15-DHET | cytosol | 3.3.2.9, 3.3.2.10 | EPHX2 or EPHX1 | -
MAR01068 | 14,15-EET + ATP + CoA + 2 H2O + NAD+ + O2 -> 12,13-epoxy-(6Z,9Z)-octadecadienoic acid + acetyl-CoA + AMP + H2O2 + NADH + PPi | cytosol | 1.1.1.35, 1.3.3.6, 2.3.1.154, 2.3.1.16, 3.1.2.2, 4.2.1.17, 5.1.99.4, 6.2.1.- | ACAA1 or HSD17B10 or HADHA or ACOX3 or ACOT7 or ACOT8 or ACOT2 or ECHS1 or SLC27A1 or HSD17B4 or BAAT or HADHB or HADH or SLC27A2 or SLC27A3 or AASDH or ACOX1 or ACSF2 or SLC27A4 or ACAA2 or ACSF3 or ACOT4 or ACOT1 or AMACR | -
MAR01069 | 12,13-epoxy-(6Z,9Z)-octadecadienoic acid + ATP + CoA + 2 H2O + NAD+ + O2 -> 10,11-epoxy-(4Z,7Z)-hexadecadienoic acid + acetyl-CoA + AMP + 2 H+ + H2O2 + NADH + PPi | cytosol | 1.1.1.35, 1.3.3.6, 2.3.1.154, 2.3.1.16, 3.1.2.2, 4.2.1.17, 5.1.99.4, 6.2.1.- | ACAA1 or HSD17B10 or HADHA or ACOX3 or ACOT7 or ACOT8 or ACOT2 or ECHS1 or SLC27A1 or HSD17B4 or BAAT or HADHB or HADH or SLC27A2 or SLC27A3 or AASDH or ACOX1 or ACSF2 or SLC27A4 or ACAA2 or ACSF3 or ACOT4 or ACOT1 or AMACR | -
MAR01070 | 10,11-epoxy-(4Z,7Z)-hexadecadienoic acid + ATP + CoA + H+ + 2 H2O + NAD+ + O2 -> 8,9-epoxy-(5Z)-tetradecenoic acid + acetyl-CoA + AMP + H2O2 + NADH + PPi | cytosol | 1.1.1.35, 1.3.3.6, 2.3.1.154, 2.3.1.16, 3.1.2.2, 4.2.1.17, 5.1.99.4, 6.2.1.- | ACAA1 or HSD17B10 or HADHA or ACOX3 or ACOT7 or ACOT8 or ACOT2 or ECHS1 or SLC27A1 or HSD17B4 or BAAT or HADHB or HADH or SLC27A2 or SLC27A3 or AASDH or ACOX1 or ACSF2 or SLC27A4 or ACAA2 or ACSF3 or ACOT4 or ACOT1 or AMACR | -
MAR00955 | arachidonate + FADH2 + O2 -> 14,15-EET + FAD + H2O | cytosol | 1.14.14.1 | CYP3A43 or CYP2D6 or CYP3A5 or CYP2C18 or CYP2E1 or CYP2J2 or CYP19A1 or CYP1B1 or CYP2C9 or CYP2C8 or CYP1A1 or CYP1A2 or CYP4B1 or CYP2U1 or CYP3A4 or CYP3A7 or CYP2C19 or CYP2S1 or CYP4F11 or CYP4Z1 or CYP4F12 or CYP4X1 or CYP4F8 or CYP2B6 or CYP2F1 or CYP2A13 or CYP2A7 or CYP2A6 or CYP3A7-CYP3A51P | 8651708 Closed in the default model.
MAR00956 | arachidonate + FADH2 + O2 -> 14,15-EET + FAD + H2O | endoplasmic reticulum | 1.14.14.1 | CYP3A43 or CYP2D6 or CYP3A5 or CYP2C18 or CYP2E1 or CYP2J2 or CYP19A1 or CYP1B1 or CYP2C9 or CYP2C8 or CYP1A1 or CYP1A2 or CYP4B1 or CYP2U1 or CYP3A4 or CYP3A7 or CYP2C19 or CYP2S1 or CYP4F11 or CYP4Z1 or CYP4F12 or CYP4X1 or CYP4F8 or CYP2B6 or CYP2F1 or CYP2A13 or CYP2A7 or CYP2A6 or CYP3A7-CYP3A51P | 8651708
MAR00958 | arachidonate + O2 -> 5(S)-HPETE | cytosol | 1.13.11.34 | ALOX5 | 3118366, 3164719, 3006030
MAR00959 | 5(S)-HPETE -> H2O + leukotriene A4 | cytosol | 1.13.11.34 | ALOX5 | 3164719, 3118366, 3006030
MAR00960 | 5(S)-HPETE + 2 GSH -> 5(S)-HETE + GSSG + H2O | cytosol | 1.11.1.9 | GPX7 or PRDX6 or GPX8 or GPX4 or GPX2 or GPX6 or GPX3 or GPX5 or GPX1 | - Closed in the default model.
MAR00961 | 5(S)-HETE + 2 H+ + O2 -> H2O + leukotriene B4 | cytosol | 1.13.11.31 | ALOX12 | 1326548, 7929234 Closed in the default model.
Carbonyl Reductase (NADPH) | leukotriene B4 + NADP+ <-> 5-oxo-12-HETE + H+ + NADPH | cytosol | 1.1.1.184 | CBR1 or CBR3 | 1326548, 7929234
MAR00979 | 5-oxo-12-HETE <-> 5-oxo-6-trans-LTB4 | cytosol | - | - | 1326548, 7929234
MAR00980 | 5,12-DiHETE + NADP+ <-> 5-oxo-12-HETE + H+ + NADPH | cytosol | 1.1.1.184 | DHRS4 or CBR1 or CBR3 | 7929234, 1326548
Leukotriene-B4 20-Monooxygenase | H+ + leukotriene B4 + NADPH + O2 -> 5,12,20-TriHETE + H2O + NADP+ | cytosol | 1.14.13.30 | - | 10224163, 2377602, 9837935 Closed in the default model.
MAR00969 | 5(S)-HETE + H+ + NADPH + O2 -> 20-hydroxy-5S-HETE + H2O + NADP+ | cytosol | 1.14.13.30 | CYP4F11 or CYP4F22 or CYP4F2 or CYP4F8 or CYP4F3 | 7929234, 1326548
MAR00971 | 5(S)-HETE + 2 H+ + O2 -> 5,15-DiHETE + H2O | cytosol | 1.13.11.34 | ALOX5 | 1326548, 7929234
MAR00973 | 5(S)-HETE + NADP+ <-> 5-oxo-ETE + H+ + NADPH | cytosol | 1.1.1.184 | DHRS4 or CBR1 or CBR3 | 1326548, 7929234
MAR00976 | 5-oxo-ETE + 2 H+ + O2 -> 5-oxo-12-HETE + H2O | cytosol | 1.13.11.31 | ALOX12 | 7929234, 1326548 Closed in the default model.
Arachidonate 12-Lipoxygenase | 2 5-oxo-ETE + O2 -> 2 5-oxo-12-HETE | cytosol | 1.13.11.31 | ALOX12 | 1326548, 7929234
MAR00963 | 5(S)-HPETE + 2 GSH -> 5(S)-HETE + GSSG + H2O | mitochondria | 1.11.1.9 | GPX7 or PRDX6 or GPX8 or GPX4 or GPX2 or GPX6 or GPX3 or GPX5 or GPX1 | -
MAR00964 | 5(S)-HETE + 2 H+ + O2 -> H2O + leukotriene B4 | mitochondria | 1.13.11.31 | ALOX12 | 1326548, 7929234
Carbonyl Reductase (NADPH) | leukotriene B4 + NADP+ -> H+ + NADPH + 5-oxo-12-HETE | mitochondria | 1.1.1.184 | DHRS4 | 1326548, 7929234 Closed in the default model.
Carbonyl Reductase (NADPH) | 5(S)-HETE + NADP+ -> H+ + NADPH + 5-oxo-ETE | mitochondria | 1.1.1.184 | DHRS4 | 1326548, 7929234 Closed in the default model.
Arachidonate 12-Lipoxygenase | O2 + 2 5-oxo-ETE -> 2 5-oxo-12-HETE | mitochondria | 1.13.11.31 | - | 1326548, 7929234 Closed in the default model.
MAR00967 | 5(S)-HETE + 2 H+ + O2 -> H2O + leukotriene B4 | endoplasmic reticulum | 1.13.11.31 | ALOX12 | 1326548, 7929234 Closed in the default model.
MAR00981 | 5,12-DiHETE + H+ + NADPH + O2 -> 5,12,20-TriHETE + H2O + NADP+ | cytosol | 1.14.13.30 | CYP4F11 or CYP4F22 or CYP4F2 or CYP4F8 or CYP4F3 | 9837935, 2377602, 10224163
MAR00983 | arachidonate + O2 -> 15(S)-HPETE | cytosol | 1.13.11.33 | ALOX15 or ALOX15B | - Closed in the default model.
MAR00991 | 15(S)-HPETE <-> 15H-11,12-EETA | cytosol | 1.14.14.1 | CYP3A43 or CYP2D6 or CYP3A5 or CYP2C18 or CYP2E1 or CYP2J2 or CYP19A1 or CYP1B1 or CYP2C9 or CYP2C8 or CYP1A1 or CYP1A2 or CYP4B1 or CYP2U1 or CYP3A4 or CYP3A7 or CYP2C19 or CYP2S1 or CYP4F11 or CYP4Z1 or CYP4F12 or CYP4X1 or CYP4F8 or CYP2B6 or CYP2F1 or CYP2A13 or CYP2A7 or CYP2A6 | -
MAR00992 | 11,12,15-THETA <-> 15H-11,12-EETA + H2O | cytosol | 1.14.14.1 | CYP3A43 or CYP2D6 or CYP3A5 or CYP2C18 or CYP2E1 or CYP2J2 or CYP19A1 or CYP1B1 or CYP2C9 or CYP2C8 or CYP1A1 or CYP1A2 or CYP4B1 or CYP2U1 or CYP3A4 or CYP3A7 or CYP2C19 or CYP2S1 or CYP4F11 or CYP4Z1 or CYP4F12 or CYP4X1 or CYP4F8 or CYP2B6 or CYP2F1 or CYP2A13 or CYP2A7 or CYP2A6 | -
MAR00993 | 11h-14,15-EETA <-> 15(S)-HPETE | cytosol | 1.14.14.1 | CYP3A43 or CYP2D6 or CYP3A5 or CYP2C18 or CYP2E1 or CYP2J2 or CYP19A1 or CYP1B1 or CYP2C9 or CYP2C8 or CYP1A1 or CYP1A2 or CYP4B1 or CYP2U1 or CYP3A4 or CYP3A7 or CYP2C19 or CYP2S1 or CYP4F11 or CYP4Z1 or CYP4F12 or CYP4X1 or CYP4F8 or CYP2B6 or CYP2F1 or CYP2A13 or CYP2A7 or CYP2A6 | -
MAR01015 | 15(S)-HPETE + O2 -> 5,6-epoxytetraene + H2O2 | cytosol | 1.13.11.34 | ALOX5 | 9870464, 11323741
MAR01020 | 5,6-epoxytetraene + H2O <-> lipoxin B4 | cytosol | 3.3.2.9, 3.3.2.10 | EPHX2 or EPHX1 | 11323741, 9870464
MAR01025 | 5,6-epoxytetraene + H2O <-> lipoxin A4 | cytosol | 3.3.2.9, 3.3.2.10 | EPHX2 or EPHX1 | 9870464, 11323741
MAR00985 | arachidonate + O2 -> 15(S)-HPETE | nucleus | 1.13.11.33 | ALOX15 or ALOX15B | -
MAR01011 | 14,15-DiHETE <-> 15(S)-HPETE | nucleus | 1.13.11.31 | ALOX12 | 10224163
MAR01016 | 15(S)-HPETE + O2 -> 5,6-epoxytetraene + H2O2 | nucleus | 1.13.11.34 | ALOX5 | 9870464, 11323741
MAR01021 | 5,6-epoxytetraene + H2O <-> lipoxin B4 | nucleus | 3.3.2.9, 3.3.2.10 | EPHX2 or EPHX1 | 11323741, 9870464
MAR01026 | 5,6-epoxytetraene + H2O <-> lipoxin A4 | nucleus | 3.3.2.9, 3.3.2.10 | EPHX2 or EPHX1 | 9870464, 11323741
MAR00986 | arachidonate + O2 -> 15(S)-HPETE | endoplasmic reticulum | 1.13.11.33 | ALOX15 or ALOX15B | -
MAR01017 | 15(S)-HPETE + O2 -> 5,6-epoxytetraene + H2O2 | endoplasmic reticulum | 1.13.11.34 | ALOX5 | 9870464, 11323741
MAR01022 | 5,6-epoxytetraene + H2O <-> lipoxin B4 | endoplasmic reticulum | 3.3.2.9, 3.3.2.10 | EPHX2 or EPHX1 | 11323741, 9870464
MAR01027 | 5,6-epoxytetraene + H2O <-> lipoxin A4 | endoplasmic reticulum | 3.3.2.9, 3.3.2.10 | EPHX2 or EPHX1 | 9870464, 11323741
MAR00994 | 11,14,15-THETA <-> 11h-14,15-EETA + H2O | cytosol | 1.14.14.1 | CYP3A43 or CYP2D6 or CYP3A5 or CYP2C18 or CYP2E1 or CYP2J2 or CYP19A1 or CYP1B1 or CYP2C9 or CYP2C8 or CYP1A1 or CYP1A2 or CYP4B1 or CYP2U1 or CYP3A4 or CYP3A7 or CYP2C19 or CYP2S1 or CYP4F11 or CYP4Z1 or CYP4F12 or CYP4X1 or CYP4F8 or CYP2B6 or CYP2F1 or CYP2A13 or CYP2A7 or CYP2A6 | -
MAR00995 | arachidonate + H+ + NADPH + O2 -> 15(R)-HETE + H2O + NADP+ | cytosol | 1.14.99.1 | PTGS2 or PTGS1 | -
MAR00998 | 15(R)-HETE + O2 -> (5S,6S)-epoxy-(15R)-hydroxy-ETE + H2O | cytosol | 1.13.11.34 | ALOX5 | 11323741, 11323741, 9870464
MAR01002 | (5S,6S)-epoxy-(15R)-hydroxy-ETE + H2O <-> 15-epi-lipoxin A4 | cytosol | 3.3.2.9, 3.3.2.10 | EPHX2 or EPHX1 | 11323741, 9870464, 11323741
MAR01006 | (5S,6S)-epoxy-(15R)-hydroxy-ETE + H2O <-> 15-epi-lipoxin B4 | cytosol | 3.3.2.9, 3.3.2.10 | EPHX2 or EPHX1 | 11323741, 11323741, 9870464
MAR00997 | arachidonate + H+ + NADPH + O2 -> 15(R)-HETE + H2O + NADP+ | endoplasmic reticulum | 1.14.99.1 | PTGS2 or PTGS1 | -
MAR01000 | 15(R)-HETE + O2 -> (5S,6S)-epoxy-(15R)-hydroxy-ETE + H2O | endoplasmic reticulum | 1.13.11.34 | ALOX5 | 11323741, 11323741, 9870464
MAR01004 | (5S,6S)-epoxy-(15R)-hydroxy-ETE + H2O <-> 15-epi-lipoxin A4 | endoplasmic reticulum | 3.3.2.9, 3.3.2.10 | EPHX2 or EPHX1 | 11323741, 9870464, 11323741
MAR01008 | (5S,6S)-epoxy-(15R)-hydroxy-ETE + H2O <-> 15-epi-lipoxin B4 | endoplasmic reticulum | 3.3.2.9, 3.3.2.10 | EPHX2 or EPHX1 | 11323741, 11323741, 9870464
MAR01010 | 14,15-DiHETE -> 15(S)-HPETE | cytosol | 1.13.11.31 | ALOX12 | 10224163 Closed in the default model.
MAR01013 | 14,15-DiHETE + 2 H+ + O2 -> H2O + lipoxin B4 | cytosol | 1.13.11.34 | ALOX5 | 9870464, 11323741
MAR01014 | 14,15-DiHETE + 2 H+ + O2 -> H2O + lipoxin B4 | nucleus | 1.13.11.34 | ALOX5 | 9870464, 11323741
MAR01029 | arachidonate + O2 -> 12(S)-HPETE | cytosol | 1.13.11.31 | ALOX12 | - Closed in the default model.
MAR01037 | 12(S)-HPETE + 2 GSH -> 12(S)-HETE + GSSG + H2O | cytosol | 1.13.11.31 | ALOX12 | -
MAR01040 | 12(S)-HETE + NADP+ -> 12-oxoETE + H+ + NADPH | cytosol | - | - | -
MAR01071 | 12(S)-HETE + H+ + NADPH + O2 -> 12,20-diHETE + H2O + NADP+ | cytosol | 1.14.13.30 | CYP4F11 or CYP4F22 or CYP4F2 or CYP4F8 or CYP4F3 | 3040745
MAR01073 | 12(S)-HETE + 2 H+ + O2 -> 11,12-dihydroxy-(5E,7E,9E,14Z)-eicosatetraenoate + H2O | cytosol | 1.13.11.31 | ALOX12 | -
MAR01074 | 12(S)-HETE + H+ + NADH <-> 12-hetre + NAD+ | cytosol | 1.3.1.- | PTGR1 or HSD17B12 or TECRL | -
MAR01075 | 12(S)-HETE + 2 H+ + O2 -> H2O + leukotriene B4 | cytosol | 1.13.11.34 | ALOX5 | 9837935, 2377602, 10224163
MAR01041 | 12(S)-HPETE <-> hepoxilin B3 | cytosol | 5.4.4.- | - | -
MAR01042 | H2O + hepoxilin B3 <-> trioxilin B3 | cytosol | - | - | -
MAR01043 | 12(S)-HPETE <-> hepoxilin A3 | cytosol | 1.11.1.9 | GPX7 or PRDX6 or GPX8 or GPX4 or GPX2 or GPX6 or GPX3 or GPX5 or GPX1 | 9837935, 3942774, 2377602, 10224163
MAR01050 | GSH + hepoxilin A3 <-> hepoxilin A3-c | cytosol | 2.5.1.18 | MGST1 or GSTO2 or GSTP1 or MGST2 or GSTT2 or GSTZ1 or GSTT2B or GSTM1 or GSTM5 or GSTM3 or MGST3 or PTGES or GSTO1 or HPGDS or GSTM4 or GSTA4 or GSTA3 or GSTA5 or GSTK1 or GSTM2 or GSTA1 or GSTA2 | 9755286
MAR01055 | H2O + hepoxilin A3 <-> trioxilin A3 | cytosol | 3.3.2.9, 3.3.2.10 | EPHX2 or EPHX1 | 3942774
MAR01059 | H+ + hepoxilin A3 + NADPH + O2 -> 20-OH-hepoxilin A3 + H2O + NADP+ | cytosol | 1.14.13.30 | CYP4F11 or CYP4F22 or CYP4F2 or CYP4F8 or CYP4F3 | 9837935, 2377602, 10224163
MAR01030 | arachidonate + O2 -> 12(S)-HPETE | extracellular | 1.13.11.31 | ALOX12 | - Closed in the default model.
MAR01045 | 12(S)-HPETE <-> hepoxilin A3 | extracellular | 1.11.1.9 | GPX7 or PRDX6 or GPX8 or GPX4 or GPX2 or GPX6 or GPX3 or GPX5 or GPX1 | 9837935, 3942774, 2377602, 10224163
MAR01033 | arachidonate + O2 -> 12(S)-HPETE | endoplasmic reticulum | 1.13.11.31 | ALOX12 | -
MAR01039 | 12(S)-HPETE + 2 GSH -> 12(S)-HETE + GSSG + H2O | endoplasmic reticulum | 1.13.11.31 | ALOX12 | -
MAR01072 | 12(S)-HETE + H+ + NADPH + O2 -> 12,20-diHETE + H2O + NADP+ | endoplasmic reticulum | 1.14.13.30 | CYP4F11 or CYP4F22 or CYP4F2 or CYP4F8 or CYP4F3 | 3040745
MAR01077 | 12(S)-HETE + 2 H+ + O2 -> H2O + leukotriene B4 | endoplasmic reticulum | 1.13.11.34 | ALOX5 | 9837935, 2377602, 10224163
MAR01049 | 12(S)-HPETE <-> hepoxilin A3 | endoplasmic reticulum | 1.11.1.9 | GPX7 or PRDX6 or GPX8 or GPX4 or GPX2 or GPX6 or GPX3 or GPX5 or GPX1 | 9837935, 3942774, 2377602, 10224163
MAR01057 | H2O + hepoxilin A3 <-> trioxilin A3 | endoplasmic reticulum | 3.3.2.9, 3.3.2.10 | EPHX2 or EPHX1 | 3942774
MAR01061 | H+ + hepoxilin A3 + NADPH + O2 -> 20-OH-hepoxilin A3 + H2O + NADP+ | endoplasmic reticulum | 1.14.13.30 | CYP4F11 or CYP4F22 or CYP4F2 or CYP4F8 or CYP4F3 | 9837935, 2377602, 10224163
MAR01062 | arachidonate + O2 -> 8(S)-HPETE | cytosol | 1.13.11.31 | ALOX12 | -
MAR01063 | 8(S)-HPETE + 2 GSH -> 8(S)-HETE + GSSG + H2O | cytosol | 1.13.11.31 | ALOX12 | -
MAR01064 | arachidonate + O2 -> (11R)-HPETE | cytosol | 1.13.11.31 | ALOX12 | -
MAR03015 | arachidonyl-CoA + H2O -> arachidonate + CoA + H+ | peroxisome | 3.1.2.2, 3.1.2.22 | ACOT7 or ACOT2 or PPT1 or BAAT or ACOT4 or ACOT1 or ACOT6 or PPT2 or EGFL8 | 10092594, 6151837 Closed in the default model.
MAR00987 | arachidonate + O2 -> 15(S)-HPETE | peroxisome | 1.13.11.33 | ALOX15 or ALOX15B | -
MAR01018 | 15(S)-HPETE + O2 -> 5,6-epoxytetraene + H2O2 | peroxisome | 1.13.11.34 | ALOX5 | 9870464, 11323741
MAR01023 | 5,6-epoxytetraene + H2O <-> lipoxin B4 | peroxisome | 3.3.2.9, 3.3.2.10 | EPHX2 or EPHX1 | 11323741, 9870464
MAR01028 | 5,6-epoxytetraene + H2O <-> lipoxin A4 | peroxisome | 3.3.2.9, 3.3.2.10 | EPHX2 or EPHX1 | 9870464, 11323741
MAR00996 | arachidonate + H+ + NADPH + O2 -> 15(R)-HETE + H2O + NADP+ | peroxisome | 1.14.99.1 | PTGS2 or PTGS1 | -
MAR00999 | 15(R)-HETE + O2 -> (5S,6S)-epoxy-(15R)-hydroxy-ETE + H2O | peroxisome | 1.13.11.34 | ALOX5 | 11323741, 11323741, 9870464
MAR01003 | (5S,6S)-epoxy-(15R)-hydroxy-ETE + H2O <-> 15-epi-lipoxin A4 | peroxisome | 3.3.2.9, 3.3.2.10 | EPHX2 or EPHX1 | 11323741, 9870464, 11323741
MAR01007 | (5S,6S)-epoxy-(15R)-hydroxy-ETE + H2O <-> 15-epi-lipoxin B4 | peroxisome | 3.3.2.9, 3.3.2.10 | EPHX2 or EPHX1 | 11323741, 11323741, 9870464
MAR01034 | arachidonate + O2 -> 12(S)-HPETE | peroxisome | 1.13.11.31 | ALOX12 | -
MAR01048 | 12(S)-HPETE <-> hepoxilin A3 | peroxisome | 1.11.1.9 | GPX7 or PRDX6 or GPX8 or GPX4 or GPX2 or GPX6 or GPX3 or GPX5 or GPX1 | 9837935, 3942774, 2377602, 10224163
MAR01054 | GSH + hepoxilin A3 <-> hepoxilin A3-c | peroxisome | 2.5.1.18 | MGST1 or GSTO2 or GSTP1 or MGST2 or GSTT2 or GSTZ1 or GSTT2B or GSTM1 or GSTM5 or GSTM3 or MGST3 or PTGES or GSTO1 or HPGDS or GSTM4 or GSTA4 or GSTA3 or GSTA5 or GSTK1 or GSTM2 or GSTA1 or GSTA2 | 9755286
MAR01058 | H2O + hepoxilin A3 <-> trioxilin A3 | peroxisome | 3.3.2.9, 3.3.2.10 | EPHX2 or EPHX1 | 3942774